Alternate Carbon Metabolism in Mycoplasmoides pneumoniae M129
Subsystem of Mycoplasma_pneumoniae_M129_SEED_model (dengxiao01/model_contorl), a genome-scale metabolic model of Mycoplasmoides pneumoniae M129. It holds 7 reactions and 5 genes.
The model file names no subsystems; reactions are grouped by the subsystem or pathway that their identifiers have in BiGG, VMH, KEGG or MetaCyc, so a group may be only a fragment of its pathway.

1. mnxr100935c3, EC 4.1.1.85
   3-dehydro-L-gulonate 6-phosphate + H(+) → L-xylulose 5-phosphate + CO2  (cytoplasm)
   Genes: peg.493
   Rhea 14353, 14354; KEGG R07125; MetaNetX MNXR100935

2. mnxr105224c3, EC 5.-.-.-, 5.1.3.1, 5.1.3.22
   L-xylulose 5-phosphate ⇌ L-ribulose 5-phosphate  (cytoplasm)
   Genes: peg.492
   Rhea 18497, 18498; KEGG R03244; MetaNetX MNXR105224

3. mnxr103434c3, EC 5.1.3.4
   D-xylulose 5-phosphate ⇌ L-ribulose 5-phosphate  (cytoplasm)
   Genes: peg.498
   Rhea 22368, 22369; KEGG R05850; MetaNetX MNXR103434

4. mnxr146101c3, EC 5.4.2.7
   2-deoxy-alpha-D-ribose 1-phosphate ⇌ 2-deoxy-D-ribose 5-phosphate  (cytoplasm)
   Rhea 27658, 27659; KEGG R02749; MetaNetX MNXR146101

5. mnxr191290c3, EC 1.1.1.140, 1.1.1.17
   NADH + beta-D-fructose 6-phosphate + H(+) ⇌ NAD(+) + D-mannitol 1-phosphate  (cytoplasm)
   Genes: peg.653
   Rhea 19661, 19662; KEGG R00758, R02703; MetaNetX MNXR191290

6. mnxr99877c3, EC 1.1.1.49, 1.1.1.8, 1.1.1.94, 1.3.1.20
   H(+) + NADPH + dihydroxyacetone phosphate ⇌ NADP(+) + sn-glycerol 3-phosphate  (cytoplasm)
   Rhea 11096, 11097; KEGG R00844; MetaNetX MNXR99877

7. mnxr100348c3, EC 2.7.1.30
   H(+) + ADP + sn-glycerol 3-phosphate ⇌ ATP + glycerol  (cytoplasm)
   Genes: peg.50
   Rhea 21644, 21645; KEGG R00847; MetaNetX MNXR100348

Genes: peg.50, peg.493, peg.498, peg.492, peg.653